PWY-8187 in Roseicyclus elongatus
Subsystem of Roseibacterium-elongatum (paromita98/RECONSTRUCTION-OF-GENOME-SCALE-METABOLIC-MODEL), a genome-scale metabolic model of Roseicyclus elongatus. It holds 9 reactions and 2 genes.

- 2-Oxoglutarate + Ornithine <=> L-Glutamate + L-Glutamate5-semialdehyde in the cytosol. L-Ornithine:2-oxo-acid aminotransferase (EC 2.6.1.13), no gene assigned. KEGG R00667; MetaNetX MNXR102220.
- L-Glutamate5-semialdehyde => H2O + H+ + 1-Pyrroline-5-carboxylate in the cytosol. L-glutamate 5-semialdehyde dehydratase (spontaneous), no gene assigned. KEGG R03314; MetaNetX MNXR99897.
- 2 H+ + NADH + 1-Pyrroline-5-carboxylate => NAD + L-Proline in the cytosol. L-Proline:NAD+ 5-oxidoreductase (EC 1.5.1.2), no gene assigned. KEGG R01248; MetaNetX MNXR102303.
- L-Proline + Ubiquinone-8 => H+ + 1-Pyrroline-5-carboxylate + Ubiquinol-8 in the cytosol. proline oxidase (EC 1.5.5.2), encoded by NZ_CP004372_1_2948717_2951722.
- 2 H+ + NADPH + 1-Pyrroline-5-carboxylate => NADP + L-Proline in the cytosol. L-Proline:NADP+ 5-oxidoreductase (EC 1.5.1.2), no gene assigned. KEGG R01251; MetaNetX MNXR102302.
- 2-Oxoglutarate + Ornithine => H2O + H+ + L-Glutamate + 3,4-Dihydro-2H-Pyrrole-2-carboxylate in the cytosol. L-ornithine:2-oxoglutarate aminotransferase (EC 2.6.1.13), no gene assigned. KEGG R00668; MetaNetX MNXR106635.
- Carbamoylphosphate + Ornithine => Phosphate + H+ + Citrulline in the cytosol. Carbamoyl-phosphate:L-ornithine carbamoyltransferase (EC 2.1.3.3), encoded by NZ_CP004372_1_1842337_1841414. KEGG R01398; MetaNetX MNXR102137.
- NAD + trans-4-Hydroxy-L-proline => 2 H+ + NADH + 3-Hydroxy-L-1-pyrroline-5-carboxylate in the cytosol. trans-4-Hydroxy-L-proline:NAD+ 5-oxidoreductase (EC 1.5.1.2), no gene assigned. KEGG R03291; MetaNetX MNXR100698.
- NADP + trans-4-Hydroxy-L-proline => 2 H+ + NADPH + 3-Hydroxy-L-1-pyrroline-5-carboxylate in the cytosol. trans-4-Hydroxy-L-proline:NADP+ 5-oxidoreductase (EC 1.5.1.2), no gene assigned. KEGG R03293; MetaNetX MNXR100699.